Organism: Homo sapiens
Category: Metabolic

Description:
A triglyceride (TG, triacylglycerol, TAG, or triacylglyceride) is an ester derived from glycerol and three fatty acids. Triglycerides are the main constituents of body fat in humans and other animals, as well as vegetable fat. They are also present in the blood to enable the bidirectional transference of adipose fat and blood glucose from the liver, and are a major component of human skin oils. (Wikipedia) De novo biosynthesis of triglycerides is also known as the phosphatidic acid pathway, and it is mainly associated with the liver and adipose tissue. All membrane-localized enzymes are coloured dark green in the image. First, dihydroxyacetone phosphate (or glycerone phosphate) from glycolysis is used by the cytosolic enzyme glycerol-3-phosphate dehydrogenase [NAD(+)] to synthesize sn-glycerol 3-phosphate. Second, the mitochondrial outer membrane enzyme glycerol-3-phosphate acyltransferase esterifies an acyl-group to the sn-1 position of sn-glycerol 3-phosphate to form 1-acyl-sn-glycerol 3-phosphate (lysophosphatidic acid or LPA). The next three steps are localized to the endoplasmic reticulum membrane. The enzyme 1-acyl-sn-glycerol-3-phosphate acyltransferase converts LPA into phosphatidic acid (1,2-diacyl-sn-glycerol 3-phosphate) by esterifying an acyl-group to the sn-2 position of the glycerol backbone. Next, magnesium-dependent phosphatidate phosphatase catalyzes the conversion of phosphatidic acid into diacylglycerol. Last, the enzyme diacylglycerol O-acyltransferase synthesizes triacylglycerol from diacylglycerol and a fatty acyl-CoA.

Reactions and transport:
1. NADH + Dihydroxyacetone phosphate + Hydrogen Ion => NAD + Glycerol 3-phosphate; catalysed by Glycerol-3-phosphate dehydrogenase [NAD(+)], cytoplasmic (GPD1)
2. Isoeicosanoyl-CoA + Glycerol 3-phosphate => Coenzyme A + LPA(i-20:0/0:0); catalysed by Glycerol-3-phosphate acyltransferase 1, mitochondrial (GPAM)
3. Anteisopentadecanoyl-CoA + LPA(i-20:0/0:0) => Coenzyme A + PA(i-20:0/a-15:0); catalysed by 1-acyl-sn-glycerol-3-phosphate acyltransferase alpha (AGPAT1)
4. Water + PA(i-20:0/a-15:0) => DG(i-20:0/a-15:0/0:0) + Phosphate; catalysed by Phosphatidate phosphatase LPIN1 (LPIN1)
5. DG(i-20:0/a-15:0/0:0) + Decanoyl-CoA => Coenzyme A + TG(i-20:0/a-15:0/10:0); catalysed by Diacylglycerol O-acyltransferase 1 (DGAT1)

Linked pathways:
Glycolysis via Dihydroxyacetone phosphate

Proteins:
Glycerol-3-phosphate acyltransferase 1, mitochondrial (GPAM, Q9HCL2); Glycerol-3-phosphate dehydrogenase [NAD(+)], cytoplasmic (GPD1, P21695); 1-acyl-sn-glycerol-3-phosphate acyltransferase alpha (AGPAT1, Q99943); Diacylglycerol O-acyltransferase 1 (DGAT1, O75907); Phosphatidate phosphatase LPIN1 (LPIN1, Q14693)

Metabolites:
Anteisopentadecanoyl-CoA; Coenzyme A; DG(i-20:0/a-15:0/0:0); Decanoyl-CoA; Dihydroxyacetone phosphate; Glycerol 3-phosphate; Hydrogen Ion; Isoeicosanoyl-CoA; LPA(i-20:0/0:0); NAD; NADH; PA(i-20:0/a-15:0); Phosphate; TG(i-20:0/a-15:0/10:0); Water

References:
PMID 18238778, PMID 21873652, PMID 16214399, PMID 8944226, PMID 24549054, PMID 7772607, PMID 14702039, PMID 17974005

Pathway: De Novo Triacylglycerol Biosynthesis TG(i-20:0/a-15:0/10:0) (SMP0040243, PW041147)